One subsystem of unknown_taxon_SEED_model (freiburgermsu/CommScores), a genome-scale metabolic model of an organism or community that the file does not name: 6 reactions and 8 genes.
The model file names no subsystems; reactions are grouped by the subsystem or pathway that their identifiers have in BiGG, VMH, KEGG or MetaCyc, so a group may be only a fragment of its pathway.

1. 5-Hydroxykynurenamine decarboxy-lyase, EC 4.1.1.28
   CO2 + 5-Hydroxykynurenamine <=> H+ + 5-Hydroxykynurenine  (cytosol)
   Genes: PK_S18_assembly.RAST.CDS.1257

2. L-Tryptophan:oxygen 2-oxidoreductase(decarboxylating), EC 1.13.12.3
   O2 + L-Tryptophan => H2O + CO2 + Indole-3-acetamide  (cytosol)
   Genes: PK_S18_assembly.RAST.CDS.3193 or PK_S18_assembly.RAST.CDS.3193_mRNA

3. Indole-3-acetamide amidohydrolase, EC 3.5.1.4
   H2O + Indole-3-acetamide => NH3 + Indoleacetate  (cytosol)
   Genes: PK_S18_assembly.RAST.CDS.2396 or PK_S18_assembly.RAST.CDS.2396_mRNA or PK_S18_assembly.RAST.CDS.5301 or PK_S18_assembly.RAST.CDS.5301_mRNA or PK_S18_assembly.RAST.CDS.915

4. L-Tryptophan decarboxy-lyase, EC 4.1.1.105, 4.1.1.28
   L-Tryptophan + H+ => CO2 + Tryptamine  (cytosol)
   Genes: PK_S18_assembly.RAST.CDS.1257

5. 5-Hydroxy-L-tryptophan decarboxy-lyase, EC 4.1.1.28
   H+ + 5-Hydroxy-L-tryptophan => CO2 + Serotonin  (cytosol)
   Genes: PK_S18_assembly.RAST.CDS.1257

6. rxn02989
   2-Amino-3-carboxymuconate semialdehyde => H2O + Quinolinate  (cytosol)
   Genes: unknown gene

Genes: PK_S18_assembly.RAST.CDS.1257, PK_S18_assembly.RAST.CDS.3193, PK_S18_assembly.RAST.CDS.3193_mRNA, PK_S18_assembly.RAST.CDS.2396, PK_S18_assembly.RAST.CDS.2396_mRNA, PK_S18_assembly.RAST.CDS.5301, PK_S18_assembly.RAST.CDS.5301_mRNA, PK_S18_assembly.RAST.CDS.915

Subsystem: Tryptophan metabolism